AGORA 1.03 Escherichia albertii KF1: Galactose metabolism
Organism: Escherichia albertii KF1
9 reactions and 10 genes.

reaction | equation | compartment | EC | gene rule | PMID
DDPGALA: 2-dehydro-3-deoxy-6-phosphogalactonate aldolase | 2-Dehydro-3-deoxy-D-galactonate 6-phosphate <=> Glyceraldehyde 3-phosphate + pyruvate | cytosol | 4.1.2.21, 4.1.2.55 | g.214925.CDS.3650 | -
TGBPA: Tagatose-bisphosphate aldolase | D-Tagatose 1,6-biphosphate <=> Dihydroxyacetone phosphate + Glyceraldehyde 3-phosphate | cytosol | 4.1.2.40 | g.214925.CDS.2956 | -
GAL6PI: galactose-6-phosphate isomerase | 6-Phospho-D-galactose <=> D-Tagatose 6-phosphate | cytosol | - | g.214925.CDS.923 | -
LACZ: b-galactosidase | H2O + Lactose => D-Galactose + D-glucose | cytosol | 3.2.1.108, 3.2.1.23 | g.214925.CDS.1062 or g.214925.CDS.1062 | -
GALK: Galactokinase | ATP + D-Galactose => ADP + (2R,3R,4S,5R,6R)-3,4,5-trihydroxy-6-(hydroxymethyl)oxan-2-yl phosphate + H+ | cytosol | - | g.214925.CDS.213 | -
GALT: Galactose-1-Phosphate Uridylyltransferase | (2R,3R,4S,5R,6R)-3,4,5-trihydroxy-6-(hydroxymethyl)oxan-2-yl phosphate + H+ + UTP <=> Diphosphate + UDP-D-galactose(2-) | cytosol | 2.7.7.10, 2.7.7.64 | g.214925.CDS.20 | -
UDPG4E: UDPglucose 4-Epimerase | UDPglucose <=> UDP-D-galactose(2-) | cytosol | 5.1.3.2 | g.214925.CDS.825 or g.214925.CDS.4221 | -
UGLT: UDPglucose-Hexose-1-Phosphate Uridylyltransferase | (2R,3R,4S,5R,6R)-3,4,5-trihydroxy-6-(hydroxymethyl)oxan-2-yl phosphate + UDPglucose <=> D-Glucose 1-phosphate + UDP-D-galactose(2-) | cytosol | 2.7.7.12 | - | -
GALU: UTP-Glucose-1-Phosphate Uridylyltransferase | D-Glucose 1-phosphate + H+ + UTP <=> Diphosphate + UDPglucose | cytosol | - | g.214925.CDS.770 or g.214925.CDS.4298 | -

Genes: g.214925.CDS.3650, g.214925.CDS.923, g.214925.CDS.213, g.214925.CDS.20, g.214925.CDS.770, g.214925.CDS.4298, g.214925.CDS.1062, g.214925.CDS.2956, g.214925.CDS.825, g.214925.CDS.4221